Path2Models BMID000000140332: N-Glycan biosynthesis
Organism: Rhodopseudomonas palustris (strain BisB5)
1 reaction and 1 gene.
The model assigns no subsystems; reactions are grouped by the KEGG pathway of their KEGG reaction, so a group may be only a fragment of its pathway. Arrows are two-way because the pipeline did not curate directions.

1. GDPmannose:dolichyl-phosphate O-beta-D-mannosyltransferase, EC 2.4.1.83
   H(+) + GDP-alpha-D-mannose + Dolichyl phosphate <-> Dolichyl phosphate D-mannose + GDP(2-)  (intracellular)
   Genes: RPD_1800